One subsystem of Model Exported from COBRA Toolbox (emilpaulitz/PCM), a genome-scale metabolic model of an organism or community that the file does not name: 31 reactions and 9 genes.

1. 5,6-Dihydrouracil:NADP+ oxidoreductase, EC 1.3.1.2
   NADP+ + 5,6-Dihydrouracil <-> NADPH + H+, proton + Uracil  (chloroplast)
   Genes: At3g17810
   Rhea 18093, 18094; KEGG R00978; MetaNetX MNXR198955

2. ATP:dTDP phosphotransferase, EC 2.7.4.6
   Adenosine 5-triphosphate + H+, proton + dTDP <-> Adenosine 5-diphosphate + dTTP  (chloroplast)
   Genes: At4g11010 or At4g23900 or At5g63310
   Rhea 27682, 27683; KEGG R02093; MetaNetX MNXR101937

3. ATP:UMP phosphotransferase, EC 2.7.4.14, 2.7.4.22
   Adenosine 5-triphosphate + Uridine 5-phosphate <-> Adenosine 5-diphosphate + Uridine diphosphate  (chloroplast)
   Genes: At3g18680
   Rhea 24400, 24401; KEGG R00158; MetaNetX MNXR188974

4. ATP:dCDP phosphotransferase, EC 2.7.4.6
   Adenosine 5-triphosphate + H+, proton + dCDP <-> Adenosine 5-diphosphate + dCTP  (chloroplast)
   Genes: At4g11010 or At4g23900 or At5g63310
   Rhea 27678, 27679; KEGG R02326; MetaNetX MNXR101939

5. ATP:dUDP phosphotransferase, EC 2.7.4.6
   Adenosine 5-triphosphate + dUDP <-> Adenosine 5-diphosphate + dUTP  (chloroplast)
   Genes: At4g11010 or At4g23900 or At5g63310
   Rhea 28582, 28583; KEGG R02331; MetaNetX MNXR101938

6. ATP:CMP phosphotransferase, EC 2.7.4.14, 2.7.4.25
   Adenosine 5-triphosphate + Cytidine 5-monophosphate <-> Adenosine 5-diphosphate + CDP  (chloroplast)
   Rhea 11600, 11601; KEGG R00512; MetaNetX MNXR190870
   Note: Imported from aragem model, gpr from Uniprot

7. ATP:CDP phosphotransferase, EC 2.7.4.6
   Adenosine 5-triphosphate + CDP -> Adenosine 5-diphosphate + Cytidine triphosphate  (chloroplast)
   Genes: ATKyr_1_5G61920
   Rhea 25237, 25238; KEGG R00570; MetaNetX MNXR188503

8. 2'-deoxycytidine diphosphate:oxidized-thioredoxin 2'-oxidoreductase, EC 1.17.4.1
   3 H+, proton + CDP + Thioredoxin -> H2O, water + dCDP + Thioredoxin disulfide  (chloroplast)
   KEGG R02024; MetaNetX MNXR146327
   Note: Evidence and GPR from Uniprot or BRENDA

9. cytidine-5'-monophosphate phosphohydrolase, EC 3.1.3.5, 3.1.3.91
   H2O, water + Cytidine 5-monophosphate -> Orthophosphate + Cytidine  (chloroplast)
   Rhea 29367, 29368; KEGG R00511; MetaNetX MNXR188531
   Note: Evidence and GPR from Uniprot or BRENDA

10. ATP:cytidine 5'-phosphotransferase, EC 2.7.1.213, 2.7.1.48
   Adenosine 5-triphosphate + Cytidine -> Adenosine 5-diphosphate + Cytidine 5-monophosphate + H+, proton  (chloroplast)
   Genes: At3g27190 or At5g40870
   Rhea 24674, 24675; KEGG R00513; MetaNetX MNXR190860
   Note: Imported from aragem model, gpr from Uniprot

11. ATP:dTMP phosphotransferase, EC 2.7.4.12, 2.7.4.9
   Adenosine 5-triphosphate + H+, proton + dTMP -> Adenosine 5-diphosphate + dTDP  (chloroplast)
   Rhea 13517, 13518; KEGG R02094; MetaNetX MNXR97804
   Note: Imported from aragem model, gpr from Uniprot

12. ATP:deoxyuridine 5'-phosphotransferase, EC 2.7.1.145, 2.7.1.21
   Adenosine 5-triphosphate + H+, proton + Deoxyuridine -> Adenosine 5-diphosphate + dUMP  (chloroplast)
   Rhea 28206, 28207; KEGG R02099; MetaNetX MNXR97817
   Note: Imported from aragem model, gpr from Uniprot

13. 5,10-methylenetetrahydrofolate,NADPH:dUMP C-methyltransferase, EC 2.1.1.148
   NADPH + H+, proton + 5,10-Methylenetetrahydrofolate + dUMP -> NADP+ + 5,6,7,8-Tetrahydrofolate + dTMP  (chloroplast)
   Rhea 29043, 29044; KEGG R06613; MetaNetX MNXR188918
   Note: Evidence and GPR from Uniprot or BRENDA

14. dUTP nucleotidohydrolase, EC 3.6.1.23
   H2O, water + H+, proton + dUTP -> Diphosphate, Pyrophosphate + dUMP  (chloroplast)
   Rhea 10248, 10249; KEGG R02100; MetaNetX MNXR97822
   Note: Evidence and GPR from Uniprot or BRENDA

15. UMP:diphosphate phospho-alpha-D-ribosyltransferase, EC 2.4.2.9
   Diphosphate, Pyrophosphate + Uridine 5-phosphate <-> Uracil + 5-Phosphoribosyl 1-pyrophosphate  (chloroplast)
   Genes: At3g53900
   Rhea 13017, 13018; KEGG R00966; MetaNetX MNXR198519

16. uracil hydro-lyase (adding D-ribose 5-phosphate;pseudouridine-5'-phosphate-forming), EC 4.2.1.70
   2 H+, proton + Uracil + D-Ribose 5-phosphate <-> H2O, water + Pseudouridine 5'-phosphate  (chloroplast)
   Rhea 18337, 18338; KEGG R01055; MetaNetX MNXR198505
   Note: Evidence and GPR from Uniprot or BRENDA

17. uridine 5'-monophosphate phosphohydrolase, EC 3.1.3.5
   H2O, water + Uridine 5-phosphate -> Orthophosphate + Uridine  (chloroplast)
   Rhea 29359, 29360; KEGG R00963; MetaNetX MNXR188529
   Note: Evidence and GPR from Uniprot or BRENDA

18. ATP:uridine 5'-phosphotransferase, EC 2.7.1.213, 2.7.1.48
   Adenosine 5-triphosphate + Uridine -> Adenosine 5-diphosphate + H+, proton + Uridine 5-phosphate  (chloroplast)
   Genes: At3g27190 or At5g40870
   Rhea 16825, 16826; KEGG R00964; MetaNetX MNXR188986
   Note: Imported from aragem model, gpr from Uniprot

19. 3-ureidopropanoate amidohydrolase, EC 3.5.1.6
   H2O, water + H+, proton + 3-Ureidopropionate -> CO2, carbon dioxide + Ammonia + beta-Alanine  (chloroplast)
   Rhea 11184, 11185; KEGG R00905; MetaNetX MNXR96347
   Note: Evidence and GPR from Uniprot or BRENDA

20. cytidine aminohydrolase, EC 3.5.4.5
   H2O, water + H+, proton + Cytidine -> Ammonia + Uridine  (chloroplast)
   Rhea 16069, 16070; KEGG R01878; MetaNetX MNXR190856
   Note: Evidence and GPR from Uniprot or BRENDA

21. GTP:uridine 5'-phosphotransferase, EC 2.7.1.48
   Guanosine triphosphate + Uridine -> Guanosine diphosphate + H+, proton + Uridine 5-phosphate  (chloroplast)
   Genes: At3g27190 or At5g40870
   Rhea 27650, 27651; KEGG R00968; MetaNetX MNXR188988
   Note: Imported from aragem model, gpr from Uniprot

22. UTP:formate 2'-oxidoreductase, EC 1.1.98.6
   Formate + Uridine triphosphate + H+, proton -> H2O, water + CO2, carbon dioxide + dUTP  (chloroplast)
   Rhea 51628, 51629; KEGG R11635; MetaNetX MNXR123408
   Note: Evidence and GPR from Uniprot or BRENDA

23. dUTP nucleotidohydrolase, EC 3.6.1.39
   H2O, water + dUTP -> Orthophosphate + H+, proton + dUDP  (chloroplast)
   Rhea 64968, 64969; KEGG R02330; MetaNetX MNXR102047
   Note: Evidence and GPR from Uniprot or BRENDA

24. ATP:pseudouridine 5'-phosphotransferase, EC 2.7.1.83
   Adenosine 5-triphosphate + H+, proton + Pseudouridine -> Adenosine 5-diphosphate + Pseudouridine 5'-phosphate  (chloroplast)
   Rhea 22448, 22449; KEGG R03315; MetaNetX MNXR108088
   Note: Evidence and GPR from Uniprot or BRENDA

25. deoxycytidine aminohydrolase, EC 3.5.4.5
   H2O, water + H+, proton + Deoxycytidine -> Ammonia + Deoxyuridine  (chloroplast)
   Rhea 13433, 13434; KEGG R02485; MetaNetX MNXR97207
   Note: Evidence and GPR from Uniprot or BRENDA

26. dCMP aminohydrolase, EC 3.5.4.12
   H2O, water + H+, proton + dCMP -> Ammonia + dUMP  (chloroplast)
   Rhea 22924, 22925; KEGG R01663; MetaNetX MNXR155691
   Note: Evidence and GPR from Uniprot or BRENDA

27. 5,6-dihydrouracil amidohydrolase, EC 3.5.2.2
   H2O, water + 5,6-Dihydrouracil <-> 3-Ureidopropionate  (chloroplast)
   Rhea 16121, 16122; KEGG R02269; MetaNetX MNXR97432
   Note: Evidence and GPR from Uniprot or BRENDA

28. dCTP aminohydrolase, EC 3.5.4.13
   H2O, water + dCTP -> Ammonia + 3 H+, proton + dUTP  (chloroplast)
   Rhea 22680, 22681; KEGG R02325; MetaNetX MNXR155694
   Note: Evidence and GPR from Uniprot or BRENDA

29. GTP:cytidine 5'-phosphotransferase, EC 2.7.1.48
   Guanosine triphosphate + Cytidine -> Guanosine diphosphate + Cytidine 5-monophosphate + H+, proton  (chloroplast)
   Genes: At3g27190 or At5g40870
   Rhea 28162, 28163; KEGG R00517; MetaNetX MNXR190862
   Note: Imported from aragem model, gpr from Uniprot

30. ATP:UDP phosphotransferase, EC 2.7.4.6
   Adenosine 5-triphosphate + Uridine diphosphate -> Adenosine 5-diphosphate + Uridine triphosphate  (chloroplast)
   Genes: ATKyr_1_5G61920
   Rhea 25098, 25099; KEGG R00156; MetaNetX MNXR188501

31. 2'-deoxyuridine 5'-diphosphate:oxidized-thioredoxin 2'-oxidoreductase, EC 1.17.4.1
   Uridine diphosphate + Thioredoxin -> H2O, water + dUDP + Thioredoxin disulfide  (chloroplast)
   KEGG R02018; MetaNetX MNXR146333
   Note: Evidence and GPR from Uniprot or BRENDA

Subsystem: Pyrimidine metabolism